pyruvate fermentation to (R)-acetoin I in an organism or community that the file does not name
Subsystem of bin_011 (David-Lee86/min-com-choc), a genome-scale metabolic model of an organism or community that the file does not name. It holds 3 reactions and 5 genes.

1. (S)-2-acetolactate pyruvate-lyase (carboxylating) (ACETOLACTSYN-RXN)
   H+ + 2 pyruvate → (S)-2-acetolactate + CO2  (cytosol)
   Genes: (bin_011_contig16_6088_7770_-) or (bin_011_contig22_78965_79126_+) or (bin_011_contig22_79778_80308_+) or (bin_011_contig22_79182_79433_+)

2. RXN-6081
   (S)-2-acetolactate + an oxidized electron carrier + H+ → diacetyl + CO2 + a reduced two electron carrier  (cytosol)

3. (R)-Acetoin:NAD+ oxidoreductase (RXN-11036)
   diacetyl + NADH + H+ → (R)-acetoin + NAD+  (cytosol)
   Genes: bin_011_contig22_91687_92745_+